AGORA2 Staphylococcus aureus subsp aureus CIGC348: Histidine metabolism
Organism: Staphylococcus aureus subsp aureus CIGC348
17 reactions and 15 genes.

reaction | equation | compartment | EC | gene rule | PMID
ATP phosphoribosyltransferase | ATP + 5-Phospho-alpha-D-ribose 1-diphosphate → Diphosphate + 1-(5-Phosphoribosyl)-ATP | cytosol | 2.4.2.17 | 931458.3.506_2.peg | -
phosphoribosyl-ATP pyrophosphatase | Water + 1-(5-Phosphoribosyl)-ATP → proton + Diphosphate + 1-(5-Phosphoribosyl)-AMP | cytosol | 3.6.1.31 | 931458.3.498_5_4.peg | -
phosphoribosyl-AMP cyclohydrolase | Water + 1-(5-Phosphoribosyl)-AMP → 1-(5-Phosphoribosyl)-5-[(5-phosphoribosylamino)methylideneamino]imidazole-4-carboxamide | cytosol | 3.5.4.19 | 931458.3.498_5_4.peg | -
1-(5-phosphoribosyl)-5-[(5-phosphoribosylamino)methylideneamino)imidazole-4-carboxamide isomerase | 1-(5-Phosphoribosyl)-5-[(5-phosphoribosylamino)methylideneamino]imidazole-4-carboxamide ⇌ 5-[(5-phospho-1-deoxyribulos-1-ylamino)methylideneamino]-1-(5-phosphoribosyl)imidazole-4-carboxamide | cytosol | 5.3.1.16 | 931458.3.500_6.peg | -
Imidazole-glycerol-3-phosphate synthase | L-glutamine + 5-[(5-phospho-1-deoxyribulos-1-ylamino)methylideneamino]-1-(5-phosphoribosyl)imidazole-4-carboxamide → 5-Amino-1-(5-Phospho-D-ribosyl)imidazole-4-carboxamide + D-erythro-1-(Imidazol-4-yl)glycerol 3-phosphate + L-glutamate + proton | cytosol | 2.4.2.- | 931458.3.501_7.peg | -
imidazoleglycerol-phosphate dehydratase | D-erythro-1-(Imidazol-4-yl)glycerol 3-phosphate → Water + 3-(Imidazol-4-yl)-2-oxopropyl phosphate | cytosol | 4.2.1.19 | 931458.3.502_8.peg | -
Histidinol-phosphate aminotransferase (EC 2.6.1.9) | 2-Oxoglutarate + L-Histidinol phosphate ⇌ L-glutamate + 3-(Imidazol-4-yl)-2-oxopropyl phosphate | cytosol | 2.6.1.9 | DH48_RS10815 and DH48_RS06890 | -
histidinol-phosphatase | Water + L-Histidinol phosphate → L-Histidinol + hydrogenphosphate | cytosol | 3.1.3.15 | - | -
histidinol dehydrogenase | Water + L-Histidinol + 2 Nicotinamide adenine dinucleotide → 3 proton + L-histidine + 2 Nicotinamide adenine dinucleotide - reduced | cytosol | 1.1.1.23 | 931458.3.504_15.peg | -
Histidase | L-histidine → Ammonium + Urocanate | cytosol | 4.3.1.3 | DH48_RS07105 | -
Urocanase | Water + Urocanate → 4-Imidazolone-5-propanoate | cytosol | 4.2.1.49 | DH48_RS05220 | -
Imidazolonepropionase | 4-Imidazolone-5-propanoate + Water → N-Formimidoyl-L-glutamate + proton | cytosol | 3.5.2.7 | DH48_RS05215 | -
formimidoylglutamase | N-Formimidoyl-L-glutamate + Water + proton → Formamide + L-glutamate | cytosol | 3.5.3.8 | DH48_RS05235 | -
L-histidinol:NAD+ oxidoreductase | L-Histidinol + Nicotinamide adenine dinucleotide ⇌ proton + L-Histidinal + Nicotinamide adenine dinucleotide - reduced | cytosol | - | DH48_RS06895 | -
L-histidinal:NAD+ oxidoreductase | Water + L-Histidinal + Nicotinamide adenine dinucleotide → 2 proton + L-histidine + Nicotinamide adenine dinucleotide - reduced | cytosol | - | DH48_RS06895 | -
Imidazole Acetaldeyde Dehydrogenase | Water + imidazole-4-acetaldehyde + Nicotinamide adenine dinucleotide → 2 proton + imidazol-4-ylacetate + Nicotinamide adenine dinucleotide - reduced | cytosol | 1.2.1.3 | DH48_RS13615 | -
iad[c] amidohydrolase | Water + Indole-3-acetamide → indole-3-acetate + Ammonium | cytosol | 3.5.1.4 | DH48_RS13130 | -